Model Exported from COBRA Toolbox (hongzhonglu/yeast_GEM_multi_omics_analysis): Transport [c, n]
Organism: Saccharomyces cerevisiae S288C
49 reactions.

reaction | equation | compartment | EC | gene rule | PMID
r_1560: 1D-myo-inositol 1,3,4,5,6-pentakisphosphate diffusion | myo-inositol 1,3,4,5,6-pentakisphosphate (s_1156) <-> myo-inositol 1,3,4,5,6-pentakisphosphate (s_1157) | cytoplasm | - | - | -
r_1587: 2-oxoglutarate transport | 2-oxoglutarate (s_0180) <-> 2-oxoglutarate (s_0183) | cytoplasm | - | - | -
r_1635: acetate transport | acetate (s_0362) <-> acetate (s_0366) | cytoplasm | - | - | -
r_1637: acetyl-CoA transport | acetyl-CoA (s_0373) <-> acetyl-CoA (s_0377) | cytoplasm | - | - | -
r_1644: ADP transport | ADP (s_0394) <-> ADP (s_0398) | cytoplasm | - | - | -
r_1656: AMP transport | AMP (s_0425) <-> AMP (s_0423) | cytoplasm | - | - | -
r_1660: ATP diffusion | ATP (s_0434) <-> ATP (s_0438) | cytoplasm | - | - | -
r_1669: bicarbonate transport | bicarbonate (s_0445) <-> bicarbonate (s_0448) | cytoplasm | - | - | -
r_1675: CDP transport | CDP (s_0467) <-> CDP (s_0468) | cytoplasm | - | - | -
r_1694: CO2 transport | CO2 (s_0461) <-> CO2 (s_0456) | cytoplasm | - | - | -
r_1699: coenzyme A transport | CoA (s_0529) <-> CoA (s_0533) | cytoplasm | - | - | -
r_1720: dADP transport | dADP (s_0582) <-> dADP (s_0583) | cytoplasm | - | - | -
r_1721: dCDP transport | dCDP (s_0587) <-> dCDP (s_0588) | cytoplasm | - | - | -
r_1726: deamino-NAD+ diffusion | deamido-NAD(+) (s_0591) <-> deamido-NAD(+) (s_0593) | cytoplasm | - | - | -
r_1737: dGDP transport | dGDP (s_0613) <-> dGDP (s_0614) | cytoplasm | - | - | -
r_1751: dUDP diffusion | dUDP (s_0652) <-> dUDP (s_0653) | cytoplasm | - | - | -
r_1752: dUMP transport | dUMP (s_0654) <-> dUMP (s_0655) | cytoplasm | - | - | -
r_1802: GDP transport | GDP (s_0739) <-> GDP (s_0742) | cytoplasm | - | - | -
r_1829: H+ diffusion | H+ (s_0794) <-> H+ (s_0800) | cytoplasm | - | - | -
r_1839: hydrogen peroxide transport | hydrogen peroxide (s_0837) <-> hydrogen peroxide (s_0839) | cytoplasm | - | - | -
r_1849: inositol hexakisphosphate transport | myo-inositol hexakisphosphate (s_1158) <-> myo-inositol hexakisphosphate (s_1159) | cytoplasm | - | - | -
r_1890: L-glutamate transport | L-glutamate (s_0991) <-> L-glutamate (s_0994) | cytoplasm | - | - | -
r_1892: L-glutamine transport | L-glutamine (s_0999) <-> L-glutamine (s_1001) | cytoplasm | - | - | -
r_1966: nicotinamide diffusion | nicotinamide (s_1216) <-> nicotinamide (s_1217) | cytoplasm | - | - | -
r_1970: NMN transport | NMN (s_1224) <-> NMN (s_1227) | cytoplasm | - | - | -
r_2089: UMP transport | UMP (s_1545) <-> UMP (s_1548) | cytoplasm | - | - | -
r_2097: water diffusion | H2O (s_0803) <-> H2O (s_0808) | cytoplasm | - | - | -
r_3632: 1-phosphatidyl-1D-myo-inositol 4,5-bisphosphate (1-16:0, 2-16:1) transport, nucleus-cytoplasm | 1-phosphatidyl-1D-myo-inositol 4,5-bisphosphate (1-16:0, 2-16:1) (s_3400) <-> 1-phosphatidyl-1D-myo-inositol 4,5-bisphosphate (1-16:0, 2-16:1) (s_3496) | cytoplasm | - | - | -
r_3633: 1-phosphatidyl-1D-myo-inositol 4,5-bisphosphate (1-16:1, 2-16:1) transport, nucleus-cytoplasm | 1-phosphatidyl-1D-myo-inositol 4,5-bisphosphate (1-16:1, 2-16:1) (s_3401) <-> 1-phosphatidyl-1D-myo-inositol 4,5-bisphosphate (1-16:1, 2-16:1) (s_3499) | cytoplasm | - | - | -
r_3634: 1-phosphatidyl-1D-myo-inositol 4,5-bisphosphate (1-18:0, 2-16:1) transport, nucleus-cytoplasm | 1-phosphatidyl-1D-myo-inositol 4,5-bisphosphate (1-18:0, 2-16:1) (s_3402) <-> 1-phosphatidyl-1D-myo-inositol 4,5-bisphosphate (1-18:0, 2-16:1) (s_3501) | cytoplasm | - | - | -
r_3635: 1-phosphatidyl-1D-myo-inositol 4,5-bisphosphate (1-18:1, 2-16:1) transport, nucleus-cytoplasm | 1-phosphatidyl-1D-myo-inositol 4,5-bisphosphate (1-18:1, 2-16:1) (s_3403) <-> 1-phosphatidyl-1D-myo-inositol 4,5-bisphosphate (1-18:1, 2-16:1) (s_3503) | cytoplasm | - | - | -
r_3636: 1-phosphatidyl-1D-myo-inositol 4,5-bisphosphate (1-16:0, 2-18:1) transport, nucleus-cytoplasm | 1-phosphatidyl-1D-myo-inositol 4,5-bisphosphate (1-16:0, 2-18:1) (s_3404) <-> 1-phosphatidyl-1D-myo-inositol 4,5-bisphosphate (1-16:0, 2-18:1) (s_3505) | cytoplasm | - | - | -
r_3637: 1-phosphatidyl-1D-myo-inositol 4,5-bisphosphate (1-16:1, 2-18:1) transport, nucleus-cytoplasm | 1-phosphatidyl-1D-myo-inositol 4,5-bisphosphate (1-16:1, 2-18:1) (s_3405) <-> 1-phosphatidyl-1D-myo-inositol 4,5-bisphosphate (1-16:1, 2-18:1) (s_3507) | cytoplasm | - | - | -
r_3638: 1-phosphatidyl-1D-myo-inositol 4,5-bisphosphate (1-18:0, 2-18:1) transport, nucleus-cytoplasm | 1-phosphatidyl-1D-myo-inositol 4,5-bisphosphate (1-18:0, 2-18:1) (s_3406) <-> 1-phosphatidyl-1D-myo-inositol 4,5-bisphosphate (1-18:0, 2-18:1) (s_3509) | cytoplasm | - | - | -
r_3639: 1-phosphatidyl-1D-myo-inositol 4,5-bisphosphate (1-18:1, 2-18:1) transport, nucleus-cytoplasm | 1-phosphatidyl-1D-myo-inositol 4,5-bisphosphate (1-18:1, 2-18:1) (s_3407) <-> 1-phosphatidyl-1D-myo-inositol 4,5-bisphosphate (1-18:1, 2-18:1) (s_3511) | cytoplasm | - | - | -
r_3640: diglyceride (1-16:0, 2-16:1) transport, nucleus-cytoplasm | diglyceride (1-16:0, 2-16:1) (s_3513) <-> diglyceride (1-16:0, 2-16:1) (s_3497) | cytoplasm | - | - | -
r_3641: diglyceride (1-16:1, 2-16:1) transport, nucleus-cytoplasm | diglyceride (1-16:1, 2-16:1) (s_3514) <-> diglyceride (1-16:1, 2-16:1) (s_3500) | cytoplasm | - | - | -
r_3642: diglyceride (1-18:0, 2-16:1) transport, nucleus-cytoplasm | diglyceride (1-18:0, 2-16:1) (s_3515) <-> diglyceride (1-18:0, 2-16:1) (s_3502) | cytoplasm | - | - | -
r_3643: diglyceride (1-18:1, 2-16:1) transport, nucleus-cytoplasm | diglyceride (1-18:1, 2-16:1) (s_3516) <-> diglyceride (1-18:1, 2-16:1) (s_3504) | cytoplasm | - | - | -
r_3644: diglyceride (1-16:0, 2-18:1) transport, nucleus-cytoplasm | diglyceride (1-16:0, 2-18:1) (s_3517) <-> diglyceride (1-16:0, 2-18:1) (s_3506) | cytoplasm | - | - | -
r_3645: diglyceride (1-16:1, 2-18:1) transport, nucleus-cytoplasm | diglyceride (1-16:1, 2-18:1) (s_3518) <-> diglyceride (1-16:1, 2-18:1) (s_3508) | cytoplasm | - | - | -
r_3646: diglyceride (1-18:0, 2-18:1) transport, nucleus-cytoplasm | diglyceride (1-18:0, 2-18:1) (s_3519) <-> diglyceride (1-18:0, 2-18:1) (s_3510) | cytoplasm | - | - | -
r_3647: diglyceride (1-18:1, 2-18:1) transport, nucleus-cytoplasm | diglyceride (1-18:1, 2-18:1) (s_3520) <-> diglyceride (1-18:1, 2-18:1) (s_3512) | cytoplasm | - | - | -
r_4603: ADP-ribose transport | ADP-ribose (s_3761) <-> ADP-ribose (s_0402) | cytoplasm | - | - | -
r_4610: UDP transport | UDP (s_1538) <-> UDP (s_1540) | cytoplasm | - | - | -
r_4612: TRX1 disulphide transport | TRX1 disulphide (s_1620) <-> TRX1 disulphide (s_1622) | cytoplasm | - | - | -
r_4614: (R)-acetoin transport | (R)-acetoin (s_0020) + H+ (s_0794) <-> H+ (s_0800) + (R)-acetoin (s_3751) | cytoplasm | - | - | -
r_4617: S-adenosyl-L-methionine transport | S-adenosyl-L-methionine (s_1416) <-> S-adenosyl-L-methionine (s_3818) | cytoplasm | - | - | -
r_4746: polyphosphate transport, c-n | H+ (s_0794) + polyphosphate (s_4018) <-> H+ (s_0800) + polyphosphate (s_4292) | cytoplasm | - | - | -